UMP synthesis in Arabidopsis thaliana
Subsystem of Model Exported from COBRA Toolbox (ankueken/concordant_complexes), a genome-scale metabolic model of Arabidopsis thaliana. It holds 5 reactions and 4 genes.

1. Asp carbamoyltransferase, EC 2.1.3.2
   Carbamoyl phosphate + Aspartate -> Orthophosphate + N-Carbamoyl-L-aspartate  (unknownCompartment2)
   Genes: gp_G@_THREE__G__TWO____ZERO____THREE____THREE____ZERO__

2. DHOase_h, EC 3.5.2.3
   N-Carbamoyl-L-aspartate -> H2O, water + Dihydroorotate  (unknownCompartment2)
   Genes: gp_G@_FOUR__G__TWO____TWO____NINE____THREE____ZERO__

3. DHO dehydrogenase, EC 1.3.5.2
   H+, proton + Ubiquinone + Dihydroorotate -> Ubiquinol + Orotate  (mitochondrion)
   Genes: gp_G@_FIVE__G__TWO____THREE____THREE____ZERO____ZERO__

4. ORO PR-transferase, EC 2.4.2.10
   5-Phosphoribosyl 1-pyrophosphate + Orotate -> H+, proton + Diphosphate, Pyrophosphate + Orotidine 5-phosphate  (cytoplasm)
   Genes: gp_G@_THREE__G__FIVE____FOUR____FOUR____SEVEN____ZERO__

5. OMP decarboxylase, EC 4.1.1.23
   H+, proton + Orotidine 5-phosphate -> CO2, carbon dioxide + Uridine 5-phosphate  (cytoplasm)
   Genes: gp_G@_THREE__G__FIVE____FOUR____FOUR____SEVEN____ZERO__